One subsystem of AGORA2 Escherichia coli DEC4A, a genome-scale metabolic model of Escherichia coli DEC4A, version 2.01: 85 reactions and 69 genes.

reaction | equation | compartment | EC | gene rule | PMID
2,3-Cyclic UMP 3-nucleotidohydrolase | 2,3-cyclic UMP(1-) + H2O → 3-UMP(2-) + H+ | cytosol | 3.1.4.16 | BD60_RS02125 | -
2,3-Cyclic CMP 3-nucleotidohydrolase | 2,3-Cyclic CMP + H2O → 3-cmp + H+ | cytosol | 3.1.4.16 | BD60_RS02125 | -
2,3-Cyclic AMP 3-nucleotidohydrolase | 2,3-Cyclic AMP + H2O → 3-AMP(2-) + H+ | cytosol | 3.1.4.16 | BD60_RS02125 | -
2,3-Cyclic GMP 3-nucleotidohydrolase | 2,3-Cyclic GMP + H2O → 3-GMP + H+ | cytosol | 3.1.4.16 | BD60_RS02125 | -
Adenylate Kinase | AMP + ATP ⇌ 2 ADP | cytosol | 2.7.4.3 | 868149.3.360_17.peg | -
adenylate kinase (Inorganic triphosphate) | AMP + triphosphate(5-) ⇌ ADP + Diphosphate | cytosol | 2.7.4.3 | WP_001220233.1 or BD60_RS22650 | -
Adentylate Kinase (GTP) | AMP + GTP ⇌ ADP + GDP | cytosol | 2.7.4.10, 2.7.4.4 | 868149.3.360_17.peg | -
Adenylate Cyclase | ATP → 3,5-cyclic AMP(1-) + Diphosphate | cytosol | 4.6.1.1 | (BD60_RS07805 or WP_000281680.1 or BD60_RS04085) or (BD60_RS04085 or WP_000281680.1 or BD60_RS07805) | -
3, 5-Cyclic-Nucleotide Phosphodiesterase | 3,5-cyclic AMP(1-) + H2O → AMP + H+ | cytosol | 3.1.4.17, 3.1.4.53 | BD60_RS07885 | -
ADPribose Diphosphatase | ADPribose + H2O → AMP + 2 H+ + alpha-D-Ribose 5-phosphate | cytosol | 3.6.1.13 | BD60_RS07875 or WP_000917117.1 | -
AMP nucleosidase | AMP + H2O → Adenine + alpha-D-Ribose 5-phosphate | cytosol | 3.2.2.4 | WP_001060244.1 or BD60_RS12975 | -
adenine deaminase | Adenine + H2O + H+ → Hypoxanthine + Ammonium | cytosol | 3.5.4.2 | WP_001065705.1 or BD60_RS04780 | -
hypoxanthine dehydrogenase | H2O + Hypoxanthine + NAD+ → H+ + NADH + Xanthine | cytosol | 1.17.1.4 | BD60_RS23630 or BD60_RS08730 or BD60_RS08725 or BD60_RS08720 | -
Purine-Nucleoside Phosphorylase (Xanthosine) | phosphate + xanthosine ⇌ alpha-D-Ribose 1-phosphate + Xanthine | cytosol | 2.4.2.-, 2.4.2.1 | BD60_RS01395 or WP_000224877.1 | -
Purine-Nucleoside Phosphorylase (Adenosine) | Adenosine + phosphate ⇌ Adenine + alpha-D-Ribose 1-phosphate | cytosol | 2.4.2.1 | BD60_RS01395 or WP_000224877.1 | -
Ap4A hydrolase | P(1),P(4)-bis(5-adenosyl) tetraphosphate(4-) + H2O → 2 ADP + 2 H+ | cytosol | 3.6.1.41 | BD60_RS01070 | -
3, 5-Bisphosphate Nucleotidase | H2O + adenosine 3,5-bismonophosphate(4-) → AMP + phosphate | cytosol | 3.1.3.7, 3.1.3.97 | BD60_RS02120 | -
3,5-Cyclic-nucleotide 5-nucleotidohydrolase | 3,5-Cyclic nucleotide + H2O ⇌ Nucleoside 5-phosphate | cytosol | - | BD60_RS07885 | -
ATPcytidine 5-Phosphotransferase | ATP + Cytidine → ADP + CMP + H+ | cytosol | 2.7.1.213, 2.7.1.48 | BD60_RS12530 or WP_001295424.1 or (WP_000808389.1 or BD60_RS09075) | -
cytidine kinase (GTP) | Cytidine + GTP → CMP + GDP + H+ | cytosol | 2.7.1.213, 2.7.1.48 | BD60_RS12530 or WP_001295424.1 or (WP_000808389.1 or BD60_RS09075) | -
Cytidylate Kinase (CMP) | ATP + CMP ⇌ ADP + CDP | cytosol | 2.7.4.14, 2.7.4.25 | WP_000125016.1 or BD60_RS20205 | -
adenylate kinase (CTP) | AMP + CTP ⇌ ADP + CDP | cytosol | - | 868149.3.360_17.peg | -
Nucleoside-Diphosphate Kinase (ATP:CDP) | ATP + CDP ⇌ ADP + CTP | cytosol | 2.7.4.6 | BD60_RS10360 or WP_000963837.1 | -
dCTP deaminase | CTP + H2O + H+ → Ammonium + UTP | cytosol | 3.5.4.13 | WP_001234777.1 or BD60_RS12535 | -
CTP Synthase (NH3) | ATP + Ammonium + UTP → ADP + CTP + 2 H+ + phosphate | cytosol | 6.3.4.2 | BD60_RS09190 or (WP_000207678.1 or BD60_RS07225) | -
ribonucleoside-triphosphate reductase (CTP) | CTP + Reduced thioredoxin → dCTP + H2O + Oxidized thioredoxin | cytosol | 1.17.4.2 | BD60_RS02005 | -
adenylate kinase (dCTP) | AMP + dCTP ⇌ ADP + dCDP | cytosol | - | 868149.3.360_17.peg | -
Cytidylate Kinase (dCMP) | ATP + dCMP ⇌ ADP + dCDP | cytosol | 2.7.4.13, 2.7.4.14, 2.7.4.25 | WP_000125016.1 or BD60_RS20205 | -
Nucleoside-Diphosphate Kinase (ATP:dCDP) | ATP + dCDP ⇌ ADP + dCTP | cytosol | 2.7.4.6 | BD60_RS10360 or WP_000963837.1 | -
dCTP deaminase | dCTP + H2O + H+ → dUTP + Ammonium | cytosol | 3.5.4.13 | BD60_RS12535 or WP_001234777.1 | -
adenylate kinase (dUTP) | AMP + dUTP ⇌ ADP + dUDP | cytosol | - | 868149.3.360_17.peg | -
Nucleoside-Diphosphate Kinase (ATP:dUDP) | ATP + dUDP ⇌ ADP + dUTP | cytosol | 2.7.4.6 | BD60_RS10360 or WP_000963837.1 | -
ATP:dUMP Phosphotransferase | ATP + dUMP ⇌ ADP + dUDP | cytosol | 3.2.1.18 | BD60_RS02685 or BD60_RS05115 or WP_001301691.1 | -
UTPcytidine 5-phosphotransferase | Cytidine + UTP → CMP + H+ + UDP | cytosol | 2.7.1.48 | BD60_RS12530 or WP_001295424.1 or (BD60_RS09075 or WP_000808389.1) | -
Nucleoside-Diphosphate Kinase (ATP:UDP) | ATP + UDP ⇌ ADP + UTP | cytosol | 2.7.4.6 | 868149.3.3134_16.peg | -
ribonucleoside-triphosphate reductase (UTP) | Reduced thioredoxin + UTP → dUTP + H2O + Oxidized thioredoxin | cytosol | 1.17.4.2 | BD60_RS02005 | -
Uridine triphosphate:AMP phosphotransferase | AMP + UTP ⇌ ADP + UDP | cytosol | 2.7.4.10 | 868149.3.360_17.peg | -
Ribonucleoside-Diphosphate Reductase (CDP) | CDP + Reduced thioredoxin → dCDP + H2O + Oxidized thioredoxin | cytosol | 1.17.4.1 | BD60_RS11675 or (BD60_RS09700 and BD60_RS09695 and BD60_RS09705) or BD60_RS11680 | -
Deoxyguanylate Kinase (dGMP:ATP) | ATP + dGMP ⇌ ADP + dGDP | cytosol | 2.7.4.12, 2.7.4.13, 2.7.4.8 | (BD60_RS02685 or BD60_RS05115 or WP_001301691.1) or (BD60_RS05115 or BD60_RS02685 or WP_001301691.1) | -
adenylate kinase (dGTP) | AMP + dGTP ⇌ ADP + dGDP | cytosol | - | 868149.3.360_17.peg | -
Nucleoside-Diphosphate Kinase (ATP:dGDP) | ATP + dGDP ⇌ ADP + dGTP | cytosol | 2.7.4.6 | BD60_RS10360 or WP_000963837.1 | -
Deoxyuridine Kinase (ATP:Deoxyuridine) | ATP + Deoxyuridine → ADP + dUMP + H+ | cytosol | 2.7.1.145, 2.7.1.21 | WP_001173673.1 | -
Thymidylate Synthase | dUMP + 5,10-Methylenetetrahydrofolate → 7,8-Dihydrofolate + dTMP | cytosol | 2.1.1.45 | 868149.3.3441_20.peg | -
DTMP Kinase | ATP + dTMP → ADP + dTDP | cytosol | 2.7.4.12, 2.7.4.13, 2.7.4.9 | WP_001256997.1 or BD60_RS18510 | -
adenylate kinase (dTTP) | AMP + dTTP ⇌ ADP + dTDP | cytosol | - | 868149.3.360_17.peg | -
Nucleoside-Diphosphate Kinase (ATP:dTDP) | ATP + dTDP ⇌ ADP + dTTP | cytosol | 2.7.4.6 | BD60_RS10360 or WP_000963837.1 | -
Deoxyuridine Phosphorylase | Deoxyuridine + phosphate ⇌ 2-Deoxy-D-ribose 1-phosphate + uracil | cytosol | 2.4.2.1, 2.4.2.2, 2.4.2.3, 2.4.2.4 | BD60_RS01395 or WP_000224877.1 | -
guanosine-5-triphosphate,3-diphosphate diphosphatase | Guanosine 3-diphosphate 5-triphosphate + H2O → H+ + phosphate + Guanosine 3,5-bis(diphosphate) | cytosol | 3.6.1.40 | BD60_RS04235 or WP_001295254.1 | -
guanosine-3,5-bis(diphosphate) 3-diphosphatase | H2O + Guanosine 3,5-bis(diphosphate) → GDP + Diphosphate | cytosol | 3.1.7.2 | BD60_RS05105 or BD60_RS09170 | -
Inosine hydrolase | H2O + Inosine → Hypoxanthine + D-ribose | cytosol | 3.2.2.8 | BD60_RS01180 or BD60_RS11990 | -
Nucleoside-Diphosphate Kinase (ATP:GDP) | ATP + GDP ⇌ ADP + GTP | cytosol | 2.7.4.6 | BD60_RS10360 or WP_000963837.1 | -
Nucleoside-Diphosphate Kinase (ATP:DIDP) | ATP + dIDP ⇌ ADP + dITP(4-) | cytosol | 2.7.4.6 | WP_000963837.1 | -
ATP:nucleoside-phosphate phosphotransferase | ATP + Nucleoside phosphate ⇌ ADP + Nucleoside diphosphate | cytosol | - | BD60_RS05115 or BD60_RS02685 or WP_001301691.1 | -
5-Nucleotidase (dAMP) | dAMP(2-) + H2O → 2-deoxyadenosine + phosphate | cytosol | 3.1.3.5, 3.1.3.89 | BD60_RS22620 | -
Deoxyadenosine Deaminase | 2-deoxyadenosine + H2O + H+ → Deoxyinosine + Ammonium | cytosol | 3.5.4.4 | BD60_RS14980 or WP_000567512.1 | -
5-Nucleotidase (AMP) | AMP + H2O → Adenosine + phosphate | cytosol | 3.1.3.5 | BD60_RS22620 | -
Adenosine Kinase | Adenosine + ATP → ADP + AMP + H+ | cytosol | 2.7.1.20, 2.7.1.74 | WP_001269520.1 or BD60_RS00820 | -
5-Nucleotidase (dGMP) | dGMP + H2O → Deoxyguanosine + phosphate | cytosol | 3.1.3.5, 3.1.3.89 | BD60_RS22620 | -
3, 5-Cyclic-Nucleotide Phosphodiesterase | 3,5-cyclic GMP(1-) + H2O → GMP + H+ | cytosol | 3.1.4.17, 3.1.4.35 | BD60_RS07885 | -
Guanylate Kinase (GMP:ATP) | ATP + GMP ⇌ ADP + GDP | cytosol | 2.7.4.8 | (WP_001301691.1 or BD60_RS05115 or BD60_RS02685) or (WP_001301691.1 or BD60_RS05115 or BD60_RS02685) | -
guanylate kinase (GMPdATP) | dATP + GMP ⇌ dADP + GDP | cytosol | 2.7.4.8 | BD60_RS02685 or BD60_RS05115 or WP_001301691.1 | -
adenylate kinase (dATP) | AMP + dATP ⇌ ADP + dADP | cytosol | - | 868149.3.360_17.peg | -
Nucleoside-Diphosphate Kinase (ATP:dADP) | ATP + dADP ⇌ ADP + dATP | cytosol | 2.7.4.6 | BD60_RS10360 or WP_000963837.1 | -
ATP:AMP Phosphotransferase Ec:2.7.4.11 | ATP + dAMP(2-) ⇌ ADP + dADP | cytosol | 2.7.4.11 | BD60_RS22650 or WP_001220233.1 | -
GMP Reductase | GMP + 2 H+ + NADPH → IMP + NADP+ + Ammonium | cytosol | 1.7.1.7 | 868149.3.4944.peg | -
Adenylosuccinate Synthase | L-aspartate + GTP + IMP → N6-(1,2-Dicarboxyethyl)-AMP + GDP + 2 H+ + phosphate | cytosol | 6.3.4.4 | 868149.3.4611.peg | -
IMP Dehydrogenase | H2O + IMP + NAD+ → H+ + NADH + Xanthosine 5-phosphate | cytosol | 1.1.1.205 | 868149.3.3123_19.peg | -
GMP Synthase | ATP + L-glutamine + H2O + Xanthosine 5-phosphate → AMP + L-glutamate + GMP + 2 H+ + Diphosphate | cytosol | 6.3.5.2 | 868149.3.3124_17.peg | -
5-Nucleotidase (GMP) | GMP + H2O → Guanosine + phosphate | cytosol | 3.1.3.5 | BD60_RS22620 | -
Guanosine ribohydrolase | Guanosine + H2O → Guanine + D-ribose | cytosol | 3.2.2.1 | BD60_RS11990 or BD60_RS01180 | -
guanosine kinase | ATP + Guanosine → ADP + GMP + H+ | cytosol | 2.7.1.73 | BD60_RS22635 | -
Guanosine Aminohydrolase | Guanosine + H2O + H+ ⇌ Ammonium + xanthosine | cytosol | 3.5.4.15 | BD60_RS12725 | -
Xanthosine hydrolase | H2O + xanthosine → D-ribose + Xanthine | cytosol | 3.2.2.8 | BD60_RS11990 or BD60_RS01180 | -
5-Nucleotidase (XMP) | H2O + Xanthosine 5-phosphate → phosphate + xanthosine | cytosol | 3.1.3.5 | BD60_RS22620 | -
Ribonucleoside-Diphosphate Reductase (ADP) | ADP + Reduced thioredoxin → dADP + H2O + Oxidized thioredoxin | cytosol | 1.17.4.1 | BD60_RS11675 or (BD60_RS09700 and BD60_RS09695 and BD60_RS09705) or BD60_RS11680 | -
Ribonucleoside-Diphosphate Reductase (GDP) | GDP + Reduced thioredoxin → dGDP + H2O + Oxidized thioredoxin | cytosol | 1.17.4.1 | BD60_RS11675 or (BD60_RS09700 and BD60_RS09695 and BD60_RS09705) or BD60_RS11680 | -
Ribonucleoside-Diphosphate Reductase (UDP) | Reduced thioredoxin + UDP → dUDP + H2O + Oxidized thioredoxin | cytosol | 1.17.4.1 | BD60_RS11675 or (BD60_RS09700 and BD60_RS09695 and BD60_RS09705) or BD60_RS11680 | -
ribonucleoside-triphosphate reductase (ATP) | ATP + Reduced thioredoxin → dATP + H2O + Oxidized thioredoxin | cytosol | 1.17.4.2 | BD60_RS02005 | -
ribonucleoside-triphosphate reductase (GTP) | GTP + Reduced thioredoxin → dGTP + H2O + Oxidized thioredoxin | cytosol | 1.17.4.2 | BD60_RS02005 | -
Sulfate Adenylyltransferase | ATP + H+ + sulfate → 5-adenylyl sulfate(2-) + Diphosphate | cytosol | 2.7.7.4 | 868149.3.3354_9.peg or 868149.3.3355_10.peg | -
Adenylyl-Sulfate Kinase | 5-adenylyl sulfate(2-) + ATP → ADP + H+ + Phosphoadenosine phosphosulfate | cytosol | 2.7.1.25 | 868149.3.3353.peg | -
Thymidine Kinase (ATP:Thymidine) | ATP + Thymidine → ADP + dTMP + H+ | cytosol | 2.7.1.145, 2.7.1.21 | WP_001173673.1 | -
UMP Kinase | ATP + UMP ⇌ ADP + UDP | cytosol | 2.7.4.14, 2.7.4.22, 2.7.4.4 | (WP_001220233.1 or BD60_RS22650) or (WP_001301691.1 or BD60_RS05115 or BD60_RS02685) | -
ITPcytidine 5-phosphotransferase | Cytidine + ITP(3-) → CMP + H+ + IDP(3-) | cytosol | 2.7.4.14 | (BD60_RS20205 or WP_000125016.1) or (BD60_RS09075 or WP_000808389.1) | -
Nucleoside-Diphosphate Kinase (ATP:IDP) | ATP + IDP(3-) ⇌ ADP + ITP(3-) | cytosol | 2.7.4.6 | BD60_RS10360 or WP_000963837.1 | -

Genes: BD60_RS02125, WP_001065705.1, BD60_RS04780, 868149.3.360_17.peg, WP_001220233.1, BD60_RS22650, BD60_RS07805, WP_000281680.1, BD60_RS04085, WP_001269520.1, BD60_RS00820, BD60_RS07875, WP_000917117.1, 868149.3.3353.peg, 868149.3.4611.peg, WP_001060244.1, BD60_RS12975, BD60_RS01070, BD60_RS02120, BD60_RS07885, BD60_RS09190, WP_000207678.1, BD60_RS07225, BD60_RS12530, WP_001295424.1, WP_000808389.1, BD60_RS09075, BD60_RS20205, WP_000125016.1, BD60_RS14980, WP_000567512.1, BD60_RS12535, WP_001234777.1, BD60_RS02685, BD60_RS05115, WP_001301691.1, WP_001256997.1, BD60_RS18510, WP_001173673.1, BD60_RS01395, WP_000224877.1, 868149.3.4944.peg, 868149.3.3124_17.peg, BD60_RS11990, BD60_RS01180, BD60_RS22635, BD60_RS04235, WP_001295254.1, BD60_RS23630, BD60_RS08730, BD60_RS08725, BD60_RS08720, 868149.3.3123_19.peg, BD60_RS10360, WP_000963837.1, 868149.3.3134_16.peg, BD60_RS22620, BD60_RS05105, BD60_RS09170, BD60_RS11675, BD60_RS09700, BD60_RS09695, BD60_RS09705, BD60_RS11680, BD60_RS02005, 868149.3.3354_9.peg, 868149.3.3355_10.peg, 868149.3.3441_20.peg, BD60_RS12725

Subsystem: Nucleotide interconversion